One subsystem of C_symbiosum (DriesClose/Validation-PaRMMoSaHN), a genome-scale metabolic model of an organism or community that the file does not name: 14 reactions and 8 genes.

reaction | equation | compartment | EC | gene rule | PMID
L-serine ammonia-lyase | L-Serine → Pyruvate + NH3 | cytosol | 4.3.1.17, 4.2.1.13 | NOEMGP_02440 and NOEMGP_02445 | -
glutathione gamma-glutamylaminopeptidase | H2O + GSH → L-Glutamate + Cys-Gly | cytosol | 3.4.19.13 | NOEMGP_01430 or NOEMGP_11030 or NOEMGP_12255 or NOEMGP_15245 or NOEMGP_22290 | -
leukotriene-C4 hydrolase | H2O + Leukotriene C4 ⇌ L-Glutamate + LTD4 | cytosol | 2.3.2.2 | NOEMGP_01430 or NOEMGP_11030 or NOEMGP_12255 or NOEMGP_15245 or NOEMGP_22290 | -
(5-Glutamyl)-peptide:amino-acid 5-glutamyltransferase | L-Glutamate + L-3-Cyanoalanine ⇌ H2O + gamma-Glutamyl-beta-cyanoalanine | cytosol | 2.3.2.2 | NOEMGP_01430 or NOEMGP_11030 or NOEMGP_12255 or NOEMGP_15245 or NOEMGP_22290 | -
gamma-glutamyltranspeptidase family protein | H+ + L-Glutamate + L-3-Cyanoalanine → H2O + CO2 + gamma-Glutamyl-3-aminopropiononitrile | cytosol | 2.3.2.2 | NOEMGP_01430 or NOEMGP_11030 or NOEMGP_12255 or NOEMGP_15245 or NOEMGP_22290 | -
gamma-Glutamyl-beta-aminopropiononitrile amidohydrolase | L-Glutamate + 3-Aminopropiononitrile ⇌ H2O + gamma-Glutamyl-3-aminopropiononitrile | cytosol | 2.3.2.2 | NOEMGP_01430 or NOEMGP_11030 or NOEMGP_12255 or NOEMGP_15245 or NOEMGP_22290 | -
(5-Glutamyl)-peptide:amino-acid 5-glutamyltransferase | Leukotriene C4 + Amino acid ⇌ LTD4 + 5-L-Glutamyl amino acid | cytosol | 2.3.2.2 | NOEMGP_01430 or NOEMGP_11030 or NOEMGP_12255 or NOEMGP_15245 or NOEMGP_22290 | -
(5-L-glutamyl)-peptide:amino-acid 5-glutamyltransferase | H+ + (5-L-Glutamyl)-peptide + Amino acid ⇌ Peptide + 5-L-Glutamyl amino acid | cytosol | 2.3.2.2 | NOEMGP_01430 or NOEMGP_11030 or NOEMGP_12255 or NOEMGP_15245 or NOEMGP_22290 | -
(5-L-glutamyl)-peptide:taurine 5-glutamyltransferase | H+ + Taurine + (5-L-Glutamyl)-peptide ⇌ 5-Glutamyl-taurine + Peptide | cytosol | 2.3.2.2 | NOEMGP_01430 or NOEMGP_11030 or NOEMGP_12255 or NOEMGP_15245 or NOEMGP_22290 | -
(5-L-glutamyl)-peptide:Se-Methylselenocysteine 5-glutamyltransferase | H+ + (5-L-Glutamyl)-peptide + Se-Methylselenocysteine ⇌ Peptide + 5-L-Glutamyl-Se-methylselenocysteine | cytosol | 2.3.2.2 | NOEMGP_01430 or NOEMGP_11030 or NOEMGP_12255 or NOEMGP_15245 or NOEMGP_22290 | -
glutathione:L-amino-acid 5-glutamyltransferase | GSH + L-Amino acid ⇌ Cys-Gly + (5-L-Glutamyl)-L-amino acid | cytosol | 2.3.2.2 | NOEMGP_01430 or NOEMGP_11030 or NOEMGP_12255 or NOEMGP_15245 or NOEMGP_22290 | -
L-threonine ammonia-lyase (2-oxobutanoate-forming) | L-Threonine → NH3 + 2-Oxobutyrate | cytosol | 4.3.1.19, 4.2.1.16 | NOEMGP_01650 | -
gamma-glutamyltranspeptidase family protein | H2O + R-S-Glutathione → L-Glutamate + R-S-Alanylglycine | cytosol | 2.3.2.2 | NOEMGP_01430 or NOEMGP_11030 or NOEMGP_12255 or NOEMGP_15245 or NOEMGP_22290 | -
(5-Glutamyl)-peptide:amino-acid 5-glutamyltransferase | H2O + H+ + R-S-Glutathione → L-Glutamate + R-S-Cysteinylglycine | cytosol | 2.3.2.2 | NOEMGP_01430 or NOEMGP_11030 or NOEMGP_12255 or NOEMGP_15245 or NOEMGP_22290 | -

Genes: NOEMGP_02440, NOEMGP_02445, NOEMGP_01430, NOEMGP_11030, NOEMGP_12255, NOEMGP_15245, NOEMGP_22290, NOEMGP_01650

Subsystem: hypoglycin biosynthesis